EMBL GEMs Lactobacillus rogosae ATCC 27753: Cell Envelope Biosynthesis
Organism: Lactobacillus rogosae ATCC 27753
103 reactions and 31 genes.
The model file names no subsystems; reactions are grouped by the subsystem or pathway that their identifiers have in BiGG, VMH, KEGG or MetaCyc, so a group may be only a fragment of its pathway.

1. 3-oxoacyl-[acyl-carrier-protein] reductase (n-C4:0) (3OAR40), EC 1.1.1.100
   Acetoacetyl-ACP + H+ + NADPH <=> (3R)-3-Hydroxyacyl-[acyl-carrier protein] + NADP+  (cytosol)
   Genes: WP_055176620.1 or WP_090140466.1

2. 3-hydroxyacyl-[acyl-carrier-protein] dehydratase (n-C4:0) (3HAD40), EC 4.2.1.58
   (3R)-3-Hydroxyacyl-[acyl-carrier protein] => But-2-enoyl-[acyl-carrier protein] + H2O  (cytosol)
   Genes: WP_022204252.1

3. Enoyl-[acyl-carrier-protein] reductase (NADH) (n-C4:0) (EAR40x), EC 2.3.1.-
   But-2-enoyl-[acyl-carrier protein] + H+ + NADH => Butyryl-ACP (n-C4:0ACP) + NAD+  (cytosol)
   Genes: WP_022502249.1

4. 3-oxoacyl-[acyl-carrier-protein] synthase (n-C6:0) (3OAS60), EC 2.3.1.86
   Butyryl-ACP (n-C4:0ACP) + H+ + Malonyl-[acyl-carrier protein] => 3-Oxohexanoyl-[acyl-carrier protein] + Acyl carrier protein + CO2  (cytosol)
   Genes: WP_055176622.1 or WP_090140106.1

5. 3-oxoacyl-[acyl-carrier-protein] reductase (n-C6:0) (3OAR60), EC 2.3.1.86
   3-Oxohexanoyl-[acyl-carrier protein] + H+ + NADPH <=> (R)-3-Hydroxyhexanoyl-[acyl-carrier protein] + NADP+  (cytosol)
   Genes: WP_055176620.1 or WP_090140466.1

6. 3-hydroxyacyl-[acyl-carrier-protein] dehydratase (n-C6:0) (3HAD60), EC 4.2.1.59
   (R)-3-Hydroxyhexanoyl-[acyl-carrier protein] => H2O + Trans-Hex-2-enoyl-[acyl-carrier protein]  (cytosol)
   Genes: WP_022204252.1

7. Enoyl-[acyl-carrier-protein] reductase (NADH) (n-C6:0) (EAR60x), EC 2.3.1.-
   H+ + NADH + Trans-Hex-2-enoyl-[acyl-carrier protein] => Hexanoyl-ACP (n-C6:0ACP) + NAD+  (cytosol)
   Genes: WP_022502249.1

8. 3-oxoacyl-[acyl-carrier-protein] synthase (n-C8:0) (3OAS80), EC 2.3.1.86
   H+ + Hexanoyl-ACP (n-C6:0ACP) + Malonyl-[acyl-carrier protein] => 3-Oxooctanoyl-[acyl-carrier protein] + Acyl carrier protein + CO2  (cytosol)
   Genes: WP_055176622.1 or WP_090140106.1

9. 3-oxoacyl-[acyl-carrier-protein] reductase (n-C8:0) (3OAR80), EC 2.3.1.86
   3-Oxooctanoyl-[acyl-carrier protein] + H+ + NADPH <=> (R)-3-Hydroxyoctanoyl-[acyl-carrier protein] + NADP+  (cytosol)
   Genes: WP_055176620.1 or WP_090140466.1

10. 3-hydroxyacyl-[acyl-carrier-protein] dehydratase (n-C8:0) (3HAD80), EC 4.2.1.59
   (R)-3-Hydroxyoctanoyl-[acyl-carrier protein] => H2O + Trans-Oct-2-enoyl-[acyl-carrier protein]  (cytosol)
   Genes: WP_022204252.1

11. Enoyl-[acyl-carrier-protein] reductase (NADH) (n-C8:0) (EAR80x), EC 2.3.1.-
   H+ + NADH + Trans-Oct-2-enoyl-[acyl-carrier protein] => NAD+ + Octanoyl-ACP (n-C8:0ACP)  (cytosol)
   Genes: WP_022502249.1

12. 3-oxoacyl-[acyl-carrier-protein] synthase (n-C10:0) (3OAS100), EC 2.3.1.86
   H+ + Malonyl-[acyl-carrier protein] + Octanoyl-ACP (n-C8:0ACP) => 3-Oxodecanoyl-[acyl-carrier protein] + Acyl carrier protein + CO2  (cytosol)
   Genes: WP_055176622.1 or WP_090140106.1

13. 3-oxoacyl-[acyl-carrier-protein] reductase (n-C10:0) (3OAR100), EC 2.3.1.86
   3-Oxodecanoyl-[acyl-carrier protein] + H+ + NADPH <=> (R)-3-Hydroxydecanoyl-[acyl-carrier protein] + NADP+  (cytosol)
   Genes: WP_055176620.1 or WP_090140466.1

14. 3-hydroxyacyl-[acyl-carrier-protein] dehydratase (n-C10:0) (3HAD100), EC 4.2.1.59
   (R)-3-Hydroxydecanoyl-[acyl-carrier protein] => H2O + Trans-Dec-2-enoyl-[acyl-carrier protein]  (cytosol)
   Genes: WP_022204252.1

15. Enoyl-[acyl-carrier-protein] reductase (NADH) (n-C10:0) (EAR100x), EC 2.3.1.-
   H+ + NADH + Trans-Dec-2-enoyl-[acyl-carrier protein] => Decanoyl-ACP (n-C10:0ACP) + NAD+  (cytosol)
   Genes: WP_022502249.1

16. 3-oxoacyl-[acyl-carrier-protein] synthase (n-C12:0) (3OAS120), EC 2.3.1.86
   Decanoyl-ACP (n-C10:0ACP) + H+ + Malonyl-[acyl-carrier protein] => 3-Oxododecanoyl-[acyl-carrier protein] + Acyl carrier protein + CO2  (cytosol)
   Genes: WP_055176622.1 or WP_090140106.1

17. 3-oxoacyl-[acyl-carrier-protein] reductase (n-C12:0) (3OAR120), EC 2.3.1.86
   3-Oxododecanoyl-[acyl-carrier protein] + H+ + NADPH <=> (R)-3-Hydroxydodecanoyl-[acyl-carrier protein] + NADP+  (cytosol)
   Genes: WP_055176620.1 or WP_090140466.1

18. 3-hydroxyacyl-[acyl-carrier-protein] dehydratase (n-C12:0) (3HAD120), EC 4.2.1.59
   (R)-3-Hydroxydodecanoyl-[acyl-carrier protein] => H2O + Trans-Dodec-2-enoyl-[acyl-carrier protein]  (cytosol)
   Genes: WP_022204252.1

19. Enoyl-[acyl-carrier-protein] reductase (NADH) (n-C12:0) (EAR120x), EC 2.3.1.-
   H+ + NADH + Trans-Dodec-2-enoyl-[acyl-carrier protein] => Dodecanoyl-ACP (n-C12:0ACP) + NAD+  (cytosol)
   Genes: WP_022502249.1

20. 3-oxoacyl-[acyl-carrier-protein] synthase (n-C14:0) (3OAS140), EC 2.3.1.86
   Dodecanoyl-ACP (n-C12:0ACP) + H+ + Malonyl-[acyl-carrier protein] => 3-Oxotetradecanoyl-[acyl-carrier protein] + Acyl carrier protein + CO2  (cytosol)
   Genes: WP_055176622.1 or WP_090140106.1

21. 3-oxoacyl-[acyl-carrier-protein] reductase (n-C14:0) (3OAR140), EC 2.3.1.86
   3-Oxotetradecanoyl-[acyl-carrier protein] + H+ + NADPH <=> (R)-3-Hydroxytetradecanoyl-[acyl-carrier protein] + NADP+  (cytosol)
   Genes: WP_055176620.1 or WP_090140466.1

22. 3-hydroxyacyl-[acyl-carrier-protein] dehydratase (n-C14:0) (3HAD140), EC 4.2.1.59
   (R)-3-Hydroxytetradecanoyl-[acyl-carrier protein] => H2O + Trans-Tetradec-2-enoyl-[acyl-carrier protein]  (cytosol)
   Genes: WP_022204252.1

23. Enoyl-[acyl-carrier-protein] reductase (NADH) (n-C14:0) (EAR140x), EC 2.3.1.-
   H+ + NADH + Trans-Tetradec-2-enoyl-[acyl-carrier protein] => Myristoyl-ACP (n-C14:0ACP) + NAD+  (cytosol)
   Genes: WP_022502249.1

24. 3-oxoacyl-[acyl-carrier-protein] synthase (n-C16:0) (3OAS160), EC 2.3.1.86
   H+ + Malonyl-[acyl-carrier protein] + Myristoyl-ACP (n-C14:0ACP) => 3-Oxohexadecanoyl-[acyl-carrier protein] + Acyl carrier protein + CO2  (cytosol)
   Genes: WP_055176622.1 or WP_090140106.1

25. 3-oxoacyl-[acyl-carrier-protein] reductase (n-C16:0) (3OAR160), EC 2.3.1.86
   3-Oxohexadecanoyl-[acyl-carrier protein] + H+ + NADPH <=> R-3-hydroxypalmitoyl-[acyl-carrier protein] + NADP+  (cytosol)
   Genes: WP_055176620.1 or WP_090140466.1

26. 3-hydroxyacyl-[acyl-carrier-protein] dehydratase (n-C16:0) (3HAD160), EC 4.2.1.59
   R-3-hydroxypalmitoyl-[acyl-carrier protein] => H2O + Trans-Hexadec-2-enoyl-[acyl-carrier protein]  (cytosol)
   Genes: WP_022204252.1

27. Enoyl-[acyl-carrier-protein] reductase (NADH) (n-C16:0) (EAR160x), EC 1.3.1.9
   H+ + NADH + Trans-Hexadec-2-enoyl-[acyl-carrier protein] => NAD+ + Palmitoyl-ACP (n-C16:0ACP)  (cytosol)
   Genes: WP_022502249.1

28. 3-oxoacyl-[acyl-carrier-protein] synthase (n-C18:0) (3OAS180), EC 2.3.1.41
   H+ + Malonyl-[acyl-carrier protein] + Palmitoyl-ACP (n-C16:0ACP) => 3-Oxooctadecanoyl-[acyl-carrier protein] + Acyl carrier protein + CO2  (cytosol)
   Genes: WP_055176622.1 or WP_090140106.1

29. 3-oxoacyl-[acyl-carrier-protein] reductase (n-C18:0) (3OAR180), EC 1.1.1.100
   3-Oxooctadecanoyl-[acyl-carrier protein] + H+ + NADPH <=> (R)-3-Hydroxyoctadecanoyl-[acyl-carrier protein] + NADP+  (cytosol)
   Genes: WP_055176620.1 or WP_090140466.1

30. 3-hydroxyacyl-[acyl-carrier-protein] dehydratase (n-C18:0) (3HAD180), EC 4.2.1.61
   (R)-3-Hydroxyoctadecanoyl-[acyl-carrier protein] => H2O + Trans-octadec-2-enoyl-[acyl-carrier protein]  (cytosol)
   Genes: WP_022204252.1

31. Enoyl-[acyl-carrier-protein] reductase (NADH) (n-C18:0) (EAR180x), EC 1.3.1.9
   H+ + NADH + Trans-octadec-2-enoyl-[acyl-carrier protein] => NAD+ + Octadecanoyl-ACP (n-C18:0ACP)  (cytosol)
   Genes: WP_022502249.1

32. Acyl-[acyl-carrier-protein] synthetase  (n-C16:1) (AACPS4)
   Acyl carrier protein + ATP + Hexadecenoate (n-C16:1) => AMP + Cis-hexadec-9-enoyl-[acyl-carrier protein] (n-C16:1) + Diphosphate  (cytosol)

33. 3-oxoacyl-[acyl-carrier-protein] synthase (n-C18:1) (3OAS181), EC 2.3.1.179
   H+ + Cis-hexadec-9-enoyl-[acyl-carrier protein] (n-C16:1) + Malonyl-[acyl-carrier protein] => 3-oxo-cis-vacc-11-enoyl-[acyl-carrier protein] + Acyl carrier protein + CO2  (cytosol)
   Genes: WP_055176622.1 or WP_090140106.1

34. 3-oxoacyl-[acyl-carrier-protein] reductase (n-C18:1) (3OAR181), EC 1.1.1.100
   3-oxo-cis-vacc-11-enoyl-[acyl-carrier protein] + H+ + NADPH => (R)-3-hydroxy-cis-vacc-11-enoyl-[acyl-carrier protein] + NADP+  (cytosol)
   Genes: WP_055176620.1 or WP_090140466.1

35. 3-hydroxyacyl-[acyl-carrier-protein] dehydratase (n-C18:1) (3HAD181), EC 4.2.1.61
   (R)-3-hydroxy-cis-vacc-11-enoyl-[acyl-carrier protein] => H2O + Trans-3-cis-11-vacceoyl-[acyl-carrier protein]  (cytosol)
   Genes: WP_022204252.1

36. Enoyl-[acyl-carrier-protein] reductase (NADH) (n-C18:1) (EAR181x), EC 1.3.1.9
   H+ + NADH + Trans-3-cis-11-vacceoyl-[acyl-carrier protein] => NAD+ + Cis-octadec-11-enoyl-[acyl-carrier protein] (n-C18:1)  (cytosol)
   Genes: WP_022502249.1

37. Acyl-[acyl-carrier-protein] synthetase  (n-C18:1) (AACPS5)
   Acyl carrier protein + ATP + Octadecenoate (n-C18:1) => AMP + Cis-octadec-11-enoyl-[acyl-carrier protein] (n-C18:1) + Diphosphate  (cytosol)

38. Acyl-[acyl-carrier-protein] synthetase  (n-C18:0) (AACPS6), EC 6.2.1.20
   Acyl carrier protein + ATP + Octadecanoate (n-C18:0) => AMP + Octadecanoyl-ACP (n-C18:0ACP) + Diphosphate  (cytosol)

39. Acyl-[acyl-carrier-protein] synthetase  (n-C12:0) (AACPS7), EC 6.2.1.
   Acyl carrier protein + ATP + Dodecanoate (n-C12:0) => AMP + Dodecanoyl-ACP (n-C12:0ACP) + Diphosphate  (cytosol)

40. Acyl-[acyl-carrier-protein] synthetase  (n-C10:0) (AACPS8), EC 6.2.1.20
   Acyl carrier protein + ATP + Decanoate (n-C10:0) => AMP + Decanoyl-ACP (n-C10:0ACP) + Diphosphate  (cytosol)

41. Acyl-[acyl-carrier-protein] synthetase  (n-C8:0) (AACPS9), EC 6.2.1.
   Acyl carrier protein + ATP + Octanoate (n-C8:0) => AMP + Octanoyl-ACP (n-C8:0ACP) + Diphosphate  (cytosol)

42. Trans-2-decenoyl-ACP isomerase (T2DECAI)
   Trans-Dec-2-enoyl-[acyl-carrier protein] <=> Cis-dec-3-enoyl-[acyl-carrier protein] (n-C10:1)  (cytosol)

43. 3-oxoacyl-[acyl-carrier-protein] synthase (n-C12:1) (3OAS121), EC 2.3.1.41
   Cis-dec-3-enoyl-[acyl-carrier protein] (n-C10:1) + H+ + Malonyl-[acyl-carrier protein] => 3-oxo-cis-dodec-5-enoyl-[acyl-carrier protein] + Acyl carrier protein + CO2  (cytosol)
   Genes: WP_055176622.1 or WP_090140106.1

44. 3-oxoacyl-[acyl-carrier-protein] reductase (n-C12:1) (3OAR121), EC 1.1.1.100
   3-oxo-cis-dodec-5-enoyl-[acyl-carrier protein] + H+ + NADPH => (R)-3-hydroxy-cis-dodec-5-enoyl-[acyl-carrier protein] + NADP+  (cytosol)
   Genes: WP_055176620.1 or WP_090140466.1

45. 3-hydroxyacyl-[acyl-carrier-protein] dehydratase (n-C12:1) (3HAD121), EC 4.2.1.61
   (R)-3-hydroxy-cis-dodec-5-enoyl-[acyl-carrier protein] => H2O + Trans-3-cis-5-dodecenoyl-[acyl-carrier protein]  (cytosol)
   Genes: WP_022204252.1

46. Enoyl-[acyl-carrier-protein] reductase (NADH) (n-C12:1) (EAR121x), EC 1.3.1.9
   H+ + NADH + Trans-3-cis-5-dodecenoyl-[acyl-carrier protein] => Cis-dodec-5-enoyl-[acyl-carrier protein] (n-C12:1) + NAD+  (cytosol)
   Genes: WP_022502249.1

47. 3-oxoacyl-[acyl-carrier-protein] synthase (n-C14:1) (3OAS141), EC 2.3.1.41
   Cis-dodec-5-enoyl-[acyl-carrier protein] (n-C12:1) + H+ + Malonyl-[acyl-carrier protein] => 3-oxo-cis-myristol-7-eoyl-[acyl-carrier protein] + Acyl carrier protein + CO2  (cytosol)
   Genes: WP_055176622.1 or WP_090140106.1

48. 3-oxoacyl-[acyl-carrier-protein] reductase (n-C14:1) (3OAR141), EC 1.1.1.100
   3-oxo-cis-myristol-7-eoyl-[acyl-carrier protein] + H+ + NADPH => (R)-3-hydroxy-cis-myristol-7-eoyl-[acyl-carrier protein] + NADP+  (cytosol)
   Genes: WP_055176620.1 or WP_090140466.1

49. 3-hydroxyacyl-[acyl-carrier-protein] dehydratase (n-C14:1) (3HAD141), EC 4.2.1.61
   (R)-3-hydroxy-cis-myristol-7-eoyl-[acyl-carrier protein] => H2O + Trans-3-cis-7-myristoleoyl-[acyl-carrier protein]  (cytosol)
   Genes: WP_022204252.1

50. Enoyl-[acyl-carrier-protein] reductase (NADH) (n-C14:1) (EAR141x), EC 1.3.1.9
   H+ + NADH + Trans-3-cis-7-myristoleoyl-[acyl-carrier protein] => NAD+ + Cis-tetradec-7-enoyl-[acyl-carrier protein] (n-C14:1)  (cytosol)
   Genes: WP_022502249.1

51. 3-oxoacyl-[acyl-carrier-protein] synthase (n-C16:1) (3OAS161), EC 2.3.1.41
   H+ + Malonyl-[acyl-carrier protein] + Cis-tetradec-7-enoyl-[acyl-carrier protein] (n-C14:1) => 3-oxo-cis-palm-9-eoyl-[acyl-carrier protein] + Acyl carrier protein + CO2  (cytosol)
   Genes: WP_055176622.1 or WP_090140106.1

52. 3-oxoacyl-[acyl-carrier-protein] reductase (n-C16:1) (3OAR161), EC 1.1.1.100
   3-oxo-cis-palm-9-eoyl-[acyl-carrier protein] + H+ + NADPH => (R)-3-hydroxy-cis-palm-9-eoyl-[acyl-carrier protein] + NADP+  (cytosol)
   Genes: WP_055176620.1 or WP_090140466.1

53. 3-hydroxyacyl-[acyl-carrier-protein] dehydratase (n-C16:1) (3HAD161), EC 4.2.1.61
   (R)-3-hydroxy-cis-palm-9-eoyl-[acyl-carrier protein] => H2O + Trans-3-cis-9-palmitoleoyl-[acyl-carrier protein]  (cytosol)
   Genes: WP_022204252.1

54. Enoyl-[acyl-carrier-protein] reductase (NADH) (n-C16:1) (EAR161x), EC 1.3.1.9
   H+ + NADH + Trans-3-cis-9-palmitoleoyl-[acyl-carrier protein] => Cis-hexadec-9-enoyl-[acyl-carrier protein] (n-C16:1) + NAD+  (cytosol)
   Genes: WP_022502249.1

55. D-alanine-D-alanine ligase (reversible) (ALAALAr), EC 6.3.2.4
   2 D-Alanine + ATP <=> ADP + D-Alanyl-D-alanine + H+ + Phosphate  (cytosol)
   Genes: WP_055306698.1 or WP_090140830.1

56. UDP-N-acetylmuramoyl-L-alanyl-D-glutamyl-meso-2,6-diaminopimeloyl-D-alanyl-D-alanine synthetase (UGMDDS), EC 6.3.2.10
   D-Alanyl-D-alanine + ATP + UDP-N-acetylmuramoyl-L-alanyl-D-gamma-glutamyl-meso-2,6-diaminopimelate => ADP + H+ + Phosphate + UDP-N-acetylmuramoyl-L-alanyl-D-glutamyl-meso-2,6-diaminopimeloyl-D-alanyl-D-alanine  (cytosol)
   Genes: WP_090140117.1

57. Phospho-N-acetylmuramoyl-pentapeptide-transferase (meso-2,6-diaminopimelate) (PAPPT3), EC 2.7.8.13
   Undecaprenyl phosphate + UDP-N-acetylmuramoyl-L-alanyl-D-glutamyl-meso-2,6-diaminopimeloyl-D-alanyl-D-alanine => Undecaprenyl-diphospho-N-acetylmuramoyl-L-alanyl-D-glutamyl-meso-2,6-diaminopimeloyl-D-alanyl-D-alanine + UMP  (cytosol)
   Genes: WP_022503130.1

58. UDP-N-acetylglucosamine-N-acetylmuramyl-(pentapeptide)pyrophosphoryl-undecaprenol N-acetylglucosamine transferase (UAGPT3), EC 2.4.1.227
   UDP-N-acetyl-D-glucosamine + Undecaprenyl-diphospho-N-acetylmuramoyl-L-alanyl-D-glutamyl-meso-2,6-diaminopimeloyl-D-alanyl-D-alanine => H+ + Undecaprenyl-diphospho-N-acetylmuramoyl-(N-acetylglucosamine)-L-ala-D-glu-meso-2,6-diaminopimeloyl-D-ala-D-ala + UDP  (cytosol)
   Genes: WP_090140966.1

59. Fatty-acid-CoA ligase (decanoate transport via vectoral Co-A coupling) (FACOAL100t2pp)
   ATP [cytosol] + CoA [cytosol] + Decanoate (n-C10:0) [periplasm] + H+ [periplasm] => AMP [cytosol] + Decanoyl-CoA (n-C10:0CoA) [cytosol] + H+ [cytosol] + Diphosphate [cytosol]
   Genes: WP_090140375.1

60. Fatty-acid-CoA thioesterase (decanoate) (FACOAE100), EC 3.1.2.2
   Decanoyl-CoA (n-C10:0CoA) + H2O => CoA + Decanoate (n-C10:0) + H+  (cytosol)

61. Fatty-acid-CoA ligase (dodecanoate transport via vectoral Co-A coupling) (FACOAL120t2pp)
   ATP [cytosol] + CoA [cytosol] + Dodecanoate (n-C12:0) [periplasm] + H+ [periplasm] => AMP [cytosol] + Dodecanoyl-CoA (n-C12:0CoA) [cytosol] + H+ [cytosol] + Diphosphate [cytosol]
   Genes: WP_090140375.1

62. Fatty-acid-CoA thioesterase (dodecanoate) (FACOAE120), EC 3.1.2.2
   Dodecanoyl-CoA (n-C12:0CoA) + H2O => CoA + Dodecanoate (n-C12:0) + H+  (cytosol)

63. Fatty-acid-CoA ligase (tetradecanoate transport via vectoral Co-A coupling) (FACOAL140t2pp)
   ATP [cytosol] + CoA [cytosol] + H+ [periplasm] + Tetradecanoate (n-C14:0) [periplasm] => AMP [cytosol] + H+ [cytosol] + Diphosphate [cytosol] + Tetradecanoyl-CoA (n-C14:0CoA) [cytosol]
   Genes: WP_090140375.1

64. Fatty-acid-CoA thioesterase (tetradecanoate) (FACOAE140), EC 3.1.2.2
   H2O + Tetradecanoyl-CoA (n-C14:0CoA) => CoA + H+ + Tetradecanoate (n-C14:0)  (cytosol)

65. Fatty-acid-CoA ligase (tetradecenoate transport via vectoral Co-A coupling) (FACOAL141t2pp)
   ATP [cytosol] + CoA [cytosol] + H+ [periplasm] + Tetradecenoate (n-C14:1) [periplasm] => AMP [cytosol] + H+ [cytosol] + Diphosphate [cytosol] + Tetradecenoyl-CoA (n-C14:1CoA) [cytosol]
   Genes: WP_090140375.1

66. Fatty-acid-CoA thioesterase (tetradecenoate) (FACOAE141)
   H2O + Tetradecenoyl-CoA (n-C14:1CoA) => CoA + H+ + Tetradecenoate (n-C14:1)  (cytosol)

67. Fatty-acid-CoA ligase (hexadecanoate transport via vectoral Co-A coupling) (FACOAL160t2pp)
   ATP [cytosol] + CoA [cytosol] + H+ [periplasm] + Hexadecanoate (n-C16:0) [periplasm] => AMP [cytosol] + H+ [cytosol] + Palmitoyl-CoA (n-C16:0CoA) [cytosol] + Diphosphate [cytosol]
   Genes: WP_090140375.1

68. Fatty-acid-CoA ligase (hexadecenoate transport via vectoral Co-A coupling) (FACOAL161t2pp)
   ATP [cytosol] + CoA [cytosol] + H+ [periplasm] + Hexadecenoate (n-C16:1) [periplasm] => AMP [cytosol] + H+ [cytosol] + Hexadecenoyl-CoA (n-C16:1CoA) [cytosol] + Diphosphate [cytosol]
   Genes: WP_090140375.1

69. Fatty-acid-CoA thioesterase (hexadecenoate) (FACOAE161)
   H2O + Hexadecenoyl-CoA (n-C16:1CoA) => CoA + H+ + Hexadecenoate (n-C16:1)  (cytosol)

70. Fatty-acid-CoA ligase (octadecanoate transport via vectoral Co-A coupling) (FACOAL180t2pp)
   ATP [cytosol] + CoA [cytosol] + H+ [periplasm] + Octadecanoate (n-C18:0) [periplasm] => AMP [cytosol] + H+ [cytosol] + Diphosphate [cytosol] + Stearoyl-CoA (n-C18:0CoA) [cytosol]
   Genes: WP_090140375.1

71. Fatty-acid-CoA thioesterase (octadecanoate) (FACOAE180), EC 3.1.2.2
   H2O + Stearoyl-CoA (n-C18:0CoA) => CoA + H+ + Octadecanoate (n-C18:0)  (cytosol)

72. Fatty-acid-CoA ligase (octadecenoate transport via vectoral Co-A coupling) (FACOAL181t2pp)
   ATP [cytosol] + CoA [cytosol] + H+ [periplasm] + Octadecenoate (n-C18:1) [periplasm] => AMP [cytosol] + H+ [cytosol] + Octadecenoyl-CoA (n-C18:1CoA) [cytosol] + Diphosphate [cytosol]
   Genes: WP_090140375.1

73. Fatty-acid-CoA thioesterase (octadecenoate) (FACOAE181)
   H2O + Octadecenoyl-CoA (n-C18:1CoA) => CoA + H+ + Octadecenoate (n-C18:1)  (cytosol)

74. Fatty-acid-CoA ligase (hexanoate transport via vectoral Co-A coupling) (FACOAL60t2pp)
   ATP [cytosol] + CoA [cytosol] + H+ [periplasm] + Hexanoate (n-C6:0) [periplasm] => AMP [cytosol] + H+ [cytosol] + Hexanoyl-CoA (n-C6:0CoA) [cytosol] + Diphosphate [cytosol]
   Genes: WP_090140375.1

75. Fatty-acid-CoA thioesterase (hexanoate) (FACOAE60)
   H2O + Hexanoyl-CoA (n-C6:0CoA) => CoA + H+ + Hexanoate (n-C6:0)  (cytosol)

76. Fatty-acid-CoA ligase (octanoate transport via vectoral Co-A coupling) (FACOAL80t2pp)
   ATP [cytosol] + CoA [cytosol] + H+ [periplasm] + Octanoate (n-C8:0) [periplasm] => AMP [cytosol] + H+ [cytosol] + Octanoyl-CoA (n-C8:0CoA) [cytosol] + Diphosphate [cytosol]
   Genes: WP_090140375.1

77. Fatty-acid-CoA thioesterase (octanoate) (FACOAE80)
   H2O + Octanoyl-CoA (n-C8:0CoA) => CoA + H+ + Octanoate (n-C8:0)  (cytosol)

78. Glucosamine-1-phosphate N-acetyltransferase (G1PACT), EC 2.3.1.157
   Acetyl-CoA + D-Glucosamine 1-phosphate => N-Acetyl-D-glucosamine 1-phosphate + CoA + H+  (cytosol)
   Genes: WP_055174211.1

79. UDP-N-acetylglucosamine diphosphorylase (UAGDP), EC 2.7.7.23
   N-Acetyl-D-glucosamine 1-phosphate + H+ + UTP => Diphosphate + UDP-N-acetyl-D-glucosamine  (cytosol)
   Genes: WP_055174211.1 or WP_055306098.1

80. UDP-N-acetylglucosamine 1-carboxyvinyltransferase (UAGCVT), EC 2.5.1.7
   Phosphoenolpyruvate + UDP-N-acetyl-D-glucosamine => Phosphate + UDP-N-acetyl-3-O-(1-carboxyvinyl)-D-glucosamine  (cytosol)
   Genes: WP_022502349.1

81. UDP-N-acetylenolpyruvoylglucosamine reductase (UAPGR), EC 1.3.1.98
   H+ + NADPH + UDP-N-acetyl-3-O-(1-carboxyvinyl)-D-glucosamine => NADP+ + UDP-N-acetylmuramate  (cytosol)
   Genes: WP_055177504.1

82. UDP-N-acetylmuramoyl-L-alanine synthetase (UAMAS), EC 6.3.2.8
   L-Alanine + ATP + UDP-N-acetylmuramate => ADP + H+ + Phosphate + UDP-N-acetylmuramoyl-L-alanine  (cytosol)
   Genes: WP_055306970.1

83. UDP-N-acetylmuramoyl-L-alanyl-D-glutamate synthetase (UAMAGS), EC 6.3.2.9
   ATP + D-Glutamate + UDP-N-acetylmuramoyl-L-alanine => ADP + H+ + Phosphate + UDP-N-acetylmuramoyl-L-alanyl-D-glutamate  (cytosol)
   Genes: WP_022501391.1

84. UDP-N-acetylmuramoyl-L-alanyl-D-glutamyl-meso-2,6-diaminopimelate synthetase (UAAGDS), EC 6.3.2.13
   Meso-2,6-Diaminoheptanedioate + ATP + UDP-N-acetylmuramoyl-L-alanyl-D-glutamate => ADP + H+ + Phosphate + UDP-N-acetylmuramoyl-L-alanyl-D-gamma-glutamyl-meso-2,6-diaminopimelate  (cytosol)
   Genes: WP_022501407.1

85. Glutamine-fructose-6-phosphate transaminase (GF6PTA), EC 2.6.1.16
   D-Fructose 6-phosphate + L-Glutamine => D-Glucosamine 6-phosphate + L-Glutamate  (cytosol)
   Genes: WP_090141343.1

86. Phosphoglucosamine mutase (PGAMT), EC 5.4.2.10
   D-Glucosamine 1-phosphate <=> D-Glucosamine 6-phosphate  (cytosol)
   Genes: WP_022502382.1

87. Glutamate racemase (GLUR), EC 5.1.1.3
   D-Glutamate <=> L-Glutamate  (cytosol)
   Genes: WP_022502794.1

88. Murein D,D-carboxypeptidase (murein5p3p) (periplasm) (MDDCP5ex), EC 3.4.16.4
   H2O + Two linked disacharide pentapeptide and tripeptide murein units (uncrosslinked, middle of chain) => D-Alanine + Two linked disacharide tetrapeptide and tripeptide murein units (uncrosslinked, middle of chain)  (extracellular space)
   Genes: WP_055306176.1 or WP_090139956.1

89. Murein polymerizing transglycosylase (MPTGex)
   2 Undecaprenyl-diphospho-N-acetylmuramoyl-(N-acetylglucosamine)-L-ala-D-glu-meso-2,6-diaminopimeloyl-D-ala-D-ala => 2 H+ + Two linked disacharide pentapeptide murein units (uncrosslinked, middle of chain) + 2 Undecaprenyl diphosphate  (extracellular space)
   Genes: WP_055307080.1

90. Murein crosslinking transpeptidase 1A:(A2pm->D-ala) (periplasm) (MCTP1Aex)
   Two linked disacharide pentapeptide murein units (uncrosslinked, middle of chain) => D-Alanine + Two disacharide linked murein units, pentapeptide crosslinked tetrapeptide (A2pm->D-ala) (middle of chain)  (extracellular space)
   Genes: WP_055307080.1

91. Murein D,D-carboxypeptidase (murein5px4p) (periplasm) (MDDCP1ex), EC 3.4.16.4
   H2O + Two disacharide linked murein units, pentapeptide crosslinked tetrapeptide (A2pm->D-ala) (middle of chain) => D-Alanine + Two disacharide linked murein units, tetrapeptide corsslinked tetrapeptide (A2pm->D-ala) (middle of chain)  (extracellular space)
   Genes: WP_055306176.1 or WP_090139956.1

92. Murein crosslinking transpeptidase 1B:(A2pm->A2pm) (periplasm) (MCTP1Bex)
   Two linked disacharide pentapeptide murein units (uncrosslinked, middle of chain) => D-Alanyl-D-alanine + Two disacharide linked murein units, pentapeptide corsslinked tripeptide (A2pm->A2pm) (middle of chain)  (extracellular space)
   Genes: WP_055307080.1

93. Murein D,D-carboxypeptidase (murein5p5p) (periplasm) (MDDCP3ex), EC 3.4.16.4
   H2O + Two linked disacharide pentapeptide murein units (uncrosslinked, middle of chain) => D-Alanine + Two linked disacharide pentapeptide and tetrapeptide murein units (uncrosslinked, middle of chain)  (extracellular space)
   Genes: WP_055306176.1 or WP_090139956.1

94. Murein D,D-carboxypeptidase (murein5p4p) (periplasm) (MDDCP4ex), EC 3.4.16.4
   H2O + Two linked disacharide pentapeptide and tetrapeptide murein units (uncrosslinked, middle of chain) => D-Alanine + Two linked disacharide tetrapeptide murein units (uncrosslinked, middle of chain)  (extracellular space)
   Genes: WP_055306176.1 or WP_090139956.1

95. Murein polymerizing transglycosylase 2 (three linked units) (MPTG2ex)
   Two linked disacharide pentapeptide murein units (uncrosslinked, middle of chain) + Undecaprenyl-diphospho-N-acetylmuramoyl-(N-acetylglucosamine)-L-ala-D-glu-meso-2,6-diaminopimeloyl-D-ala-D-ala => H+ + Three linked disacharide pentapeptide murein units (uncrosslinked, middle of chain) + Undecaprenyl diphosphate  (extracellular space)
   Genes: WP_055307080.1

96. Murein crosslinking transpeptidase 1A:(A2pm->D-ala) (periplasm) (MCTP2Aex)
   Three linked disacharide pentapeptide murein units (uncrosslinked, middle of chain) => 2 D-Alanine + Three disacharide linked murein units (pentapeptide crosslinked tetrapeptide (A2pm->D-ala) tetrapeptide corsslinked tetrapeptide (A2pm->D-ala)) (middle of chain)  (extracellular space)
   Genes: WP_055307080.1

97. Murein D,D-carboxypeptidase (murein5px4px4p) (periplasm) (MDDCP2ex), EC 3.4.16.4
   H2O + Three disacharide linked murein units (pentapeptide crosslinked tetrapeptide (A2pm->D-ala) tetrapeptide corsslinked tetrapeptide (A2pm->D-ala)) (middle of chain) => D-Alanine + Three disacharide linked murein units (tetrapeptide crosslinked tetrapeptide (A2pm->D-ala) & tetrapeptide corsslinked tetrapeptide (A2pm->D-ala)) (middle of chain)  (extracellular space)
   Genes: WP_055306176.1 or WP_090139956.1

98. Undecaprenyl-diphosphatase (periplasm) (UDCPDPex)
   H2O + Undecaprenyl diphosphate => H+ + Phosphate + Undecaprenyl phosphate  (extracellular space)
   Genes: WP_090139672.1

99. DTDP-4-dehydrorhamnose reductase (TDPDRR), EC 1.1.1.133
   DTDP-4-dehydro-6-deoxy-L-mannose + H+ + NADPH => DTDP-L-rhamnose + NADP+  (cytosol)
   Genes: WP_022503202.1 or WP_055176861.1

100. Undecaprenyl-diphosphatase (UDCPDP)
   H2O + Undecaprenyl diphosphate => H+ + Phosphate + Undecaprenyl phosphate  (cytosol)
   Genes: WP_055176033.1 or WP_090139672.1

101. UDPglucose 6-dehydrogenase (UDPGD), EC 1.1.1.22
   H2O + 2 NAD+ + UDPglucose => 3 H+ + 2 NADH + UDP-D-glucuronate  (cytosol)

102. GDP-mannose phyrophosphatase (GDPMNP), EC 3.6.1.21
   GDP-D-mannose + H2O => GMP + 2 H+ + D-Mannose 1-phosphate  (cytosol)

103. Mannose-1-phosphate guanylyltransferase (GDP) (MAN1PT2), EC 2.7.7.22
   GDP + H+ + D-Mannose 1-phosphate => GDP-D-mannose + Phosphate  (cytosol)
   Genes: WP_022502959.1 or WP_090141434.1